Cardiolipin Biosynthesis CL(14:0/18:0/18:0/20:3(5Z,8Z,11Z)) (SMP0082997, PW084015)

Organism: Caenorhabditis elegans
Category: Metabolic

Description:
Cardiolipin (CL) is an important component of the inner mitochondrial membrane where it constitutes about 20% of the total lipid composition. It is essential for the optimal function of numerous enzymes that are involved in mitochondrial energy metabolism (Wikipedia). Cardiolipin biosynthesis occurs mainly in the mitochondria, but there also exists an alternative synthesis route for CDP-diacylglycerol that takes place in the endoplasmic reticulum. This second route may supplement this pathway. All membrane-localized enzymes are coloured dark green in the image. First, dihydroxyacetone phosphate (or glycerone phosphate) from glycolysis is used by the cytosolic enzyme glycerol-3-phosphate dehydrogenase [NAD(+)] to synthesize sn-glycerol 3-phosphate. Second, the mitochondrial outer membrane enzyme glycerol-3-phosphate acyltransferase esterifies an acyl-group to the sn-1 position of sn-glycerol 3-phosphate to form 1-acyl-sn-glycerol 3-phosphate (lysophosphatidic acid or LPA). Third, the enzyme 1-acyl-sn-glycerol-3-phosphate acyltransferase converts LPA into phosphatidic acid (PA or 1,2-diacyl-sn-glycerol 3-phosphate) by esterifying an acyl-group to the sn-2 position of the glycerol backbone. PA is then transferred to the inner mitochondrial membrane to continue cardiolipin synthesis. Fourth, magnesium-dependent phosphatidate cytidylyltransferase catalyzes the conversion of PA into CDP-diacylglycerol. Fifth, CDP-diacylglycerol--glycerol-3-phosphate 3-phosphatidyltransferase synthesizes phosphatidylglycerophosphate (PGP). Sixth, phosphatidylglycerophosphatase and protein-tyrosine phosphatase dephosphorylates PGP to form phosphatidylglycerol (PG). Last, cardiolipin synthase catalyzes the synthesis of cardiolipin by transferring a phosphatidyl group from a second CDP-diacylglycerol to PG.

Steps:
1. NADH + Dihydroxyacetone phosphate + Hydrogen Ion => NAD + Glycerol 3-phosphate; catalysed by Glycerol-3-phosphate dehydrogenase [NAD(+)], cytoplasmic (gpdh-2)
2. Tetradecanoyl-CoA + Glycerol 3-phosphate => Coenzyme A + LPA(14:0/0:0); catalysed by Probable glycerol-3-phosphate acyltransferase, mitochondrial (acl-6)
3. Stearoyl-CoA + LPA(14:0/0:0) => Coenzyme A + PA(14:0/18:0); catalysed by Putative 1-acyl-sn-glycerol-3-phosphate acyltransferase acl-1 (acl-1)
4. Transport: PA(14:0/18:0) [Mitochondrial Outer Membrane] => PA(14:0/18:0) [Mitochondrial Inner Membrane]
5. Cytidine triphosphate + PA(14:0/18:0) => CDP-DG(14:0/18:0) + Pyrophosphate; catalysed by Phosphatidate cytidylyltransferase (cdgs-1); EC 2.7.7.41
6. CDP-DG(14:0/18:0) + Glycerol 3-phosphate => Cytidine monophosphate + PGP(14:0/18:0); catalysed by CDP-diacylglycerol--glycerol-3-phosphate 3-phosphatidyltransferase (pgs-1); EC 2.7.8.5
7. Water + PGP(14:0/18:0) => PG(14:0/18:0) + Phosphate; catalysed by Uncharacterized protein (F13D11.3)
8. PG(14:0/18:0) + CDP-DG(18:0/20:3(5Z,8Z,11Z)) => Cytidine monophosphate + CL(14:0/18:0/18:0/20:3(5Z,8Z,11Z)); catalysed by Probable cardiolipin synthase (CMP-forming) (crls-1)

Linked pathways:
Glycolysis via Dihydroxyacetone phosphate

Proteins:
Probable glycerol-3-phosphate dehydrogenase 2 (gpdh-2, P34517); Probable cardiolipin synthase (CMP-forming) (crls-1, O01916); Uncharacterized protein (F13D11.3, Q19388); CDP-diacylglycerol--glycerol-3-phosphate 3-phosphatidyltransferase (pgs-1, Q9BL79); Phosphatidate cytidylyltransferase (cdgs-1, P53439); Putative 1-acyl-sn-glycerol-3-phosphate acyltransferase acl-1 (acl-1, Q93841); Probable glycerol-3-phosphate acyltransferase, mitochondrial (acl-6, Q22949)

Metabolites:
CDP-DG(14:0/18:0); CDP-DG(18:0/20:3(5Z,8Z,11Z)); CL(14:0/18:0/18:0/20:3(5Z,8Z,11Z)); Coenzyme A; Cytidine monophosphate; Cytidine triphosphate; Dihydroxyacetone phosphate; Glycerol 3-phosphate; Hydrogen Ion; LPA(14:0/0:0); NAD; NADH; PA(14:0/18:0); PG(14:0/18:0); PGP(14:0/18:0); Phosphate; Pyrophosphate; Stearoyl-CoA; Tetradecanoyl-CoA; Water